Path2Models BMID000000140210: Stilbenoid, diarylheptanoid and gingerol biosynthesis
Organism: Streptomyces scabies (strain 87.22)
1 reaction and 1 gene.
The model assigns no subsystems; reactions are grouped by the KEGG pathway of their KEGG reaction, so a group may be only a fragment of its pathway. Arrows are two-way because the pipeline did not curate directions.

1. R04257 (MNXR59619_i), EC 1.14.-.-
   piceatannol <-> trans-resveratrol  (intracellular)
   Genes: SCAB_54411
   KEGG R04257